Pathway: Ascorbate and aldarate metabolism - Zymomonas mobilis subsp. mobilis ATCC 29191
KEGG pathway zmb00053
Organism: Zymomonas mobilis subsp. mobilis ATCC 29191 (Prokaryotes > Bacteria > Alphaproteobacteria > Zymomonas)
Genes are placed on KEGG's reference pathway by orthology. The organism may not use every step.
Class: Metabolism > Carbohydrate metabolism

[UDP-GlcA/GalA biosynthesis, UDP-Glc => UDP-GlcA => UDP-GalA (module M00999, complete in this genome)]
(1) UDP-glucose => UDP-glucuronate. UDP-glucose + H2O + 2 NAD+ <=> UDP-glucuronate + 2 NADH + 2 H+ (R00286, EC 1.1.1.22). Catalysed by UDPglucose 6-dehydrogenase: ZZ6_0474.
(2) UDP-glucuronate <=> UDP-D-galacturonate (R01385, EC 5.1.3.6). Catalysed by UDP-glucuronate 4-epimerase: ZZ6_0360.

[Further reactions]
L-Gulonate <=> L-Gulono-1,4-lactone. L-Gulono-1,4-lactone + H2O <=> L-Gulonate (R02933, EC 3.1.1.17). Catalysed by gluconolactonase: ZZ6_1466.

[Modules complete in this genome]
UDP-GlcA/GalA biosynthesis, UDP-Glc => UDP-GlcA => UDP-GalA (M00999)
